# Biosynthesis of nucleotide sugars - Paraburkholderia phytofirmans OLGA172
KEGG pathway buz01250
Organism: Paraburkholderia phytofirmans OLGA172 (Prokaryotes > Bacteria > Betaproteobacteria > Paraburkholderia)
Genes are placed on KEGG's reference pathway by orthology. The organism may not use every step.
Class: Pathway map

UDP-MurNAc biosynthesis, Fru-6P => UDP-MurNAc (module M00995, complete in this genome):
(1) D-Fructose 6-phosphate => D-Glucosamine 6-phosphate. L-Glutamine + D-Fructose 6-phosphate <=> L-Glutamate + D-Glucosamine 6-phosphate (R00768, EC 2.6.1.16). Catalysed by glutamine---fructose-6-phosphate transaminase (isomerizing): AYM40_01535, AYM40_02925, AYM40_19245.
(2) D-Glucosamine 6-phosphate => alpha-D-Glucosamine 1-phosphate. alpha-D-Glucosamine 1-phosphate <=> D-Glucosamine 6-phosphate (R02060, EC 5.4.2.10). Catalysed by phosphoglucosamine mutase: glmM (AYM40_14425).
(3) alpha-D-Glucosamine 1-phosphate => N-Acetyl-alpha-D-glucosamine 1-phosphate. Acetyl-CoA + alpha-D-Glucosamine 1-phosphate <=> CoA + N-Acetyl-alpha-D-glucosamine 1-phosphate (R05332, EC 2.3.1.157). Catalysed by bifunctional UDP-N-acetylglucosamine pyrophosphorylase / glucosamine-1-phosphate N-acetyltransferase: glmU (AYM40_19250).
(4) N-Acetyl-alpha-D-glucosamine 1-phosphate => UDP-N-acetyl-alpha-D-glucosamine. UTP + N-Acetyl-alpha-D-glucosamine 1-phosphate <=> Diphosphate + UDP-N-acetyl-alpha-D-glucosamine (R00416, EC 2.7.7.23). Catalysed by bifunctional UDP-N-acetylglucosamine pyrophosphorylase / glucosamine-1-phosphate N-acetyltransferase: glmU.
(5) UDP-N-acetyl-alpha-D-glucosamine => UDP-N-acetyl-3-(1-carboxyvinyl)-D-glucosamine. Phosphoenolpyruvate + UDP-N-acetyl-alpha-D-glucosamine <=> UDP-N-acetyl-3-(1-carboxyvinyl)-D-glucosamine + Orthophosphate (R00660, EC 2.5.1.7). Catalysed by UDP-N-acetylglucosamine 1-carboxyvinyltransferase: AYM40_18600.
(6) UDP-N-acetyl-3-(1-carboxyvinyl)-D-glucosamine => UDP-N-acetylmuramate. UDP-N-acetylmuramate + NAD+ <=> UDP-N-acetyl-3-(1-carboxyvinyl)-D-glucosamine + NADH + H+ (R03191, EC 1.3.1.98). Catalysed by UDP-N-acetylmuramate dehydrogenase: AYM40_16690. Alternatively: UDP-N-acetylmuramate + NADP+ <=> UDP-N-acetyl-3-(1-carboxyvinyl)-D-glucosamine + NADPH + H+ (R03192, EC 1.3.1.98). Catalysed by UDP-N-acetylmuramate dehydrogenase: AYM40_16690.

ADP-LDmanHep biosynthesis, sedoheptulose-7P => ADP-LDmanHep (module M00064, complete in this genome):
(1) Sedoheptulose 7-phosphate <=> D-glycero-beta-D-manno-Heptose 7-phosphate (R05645, EC 5.3.1.28). Catalysed by D-sedoheptulose 7-phosphate isomerase: AYM40_00735, AYM40_03125, AYM40_03405, AYM40_09545.
(2) D-glycero-beta-D-manno-Heptose 7-phosphate => D-glycero-beta-D-manno-Heptose 1,7-bisphosphate. ATP + D-glycero-beta-D-manno-Heptose 7-phosphate <=> ADP + D-glycero-beta-D-manno-Heptose 1,7-bisphosphate (R05646, EC 2.7.1.167). Catalysed by D-glycero-beta-D-manno-heptose-7-phosphate kinase: AYM40_15105.
(3) D-glycero-beta-D-manno-Heptose 1,7-bisphosphate => D-glycero-beta-D-manno-Heptose 1-phosphate. D-glycero-beta-D-manno-Heptose 1,7-bisphosphate + H2O <=> D-glycero-beta-D-manno-Heptose 1-phosphate + Orthophosphate (R05647, EC 3.1.3.82). Catalysed by D-glycero-D-manno-heptose 1,7-bisphosphate phosphatase: AYM40_02150, AYM40_03135.
(4) D-glycero-beta-D-manno-Heptose 1-phosphate => ADP-D-glycero-beta-D-manno-heptose. ATP + D-glycero-beta-D-manno-Heptose 1-phosphate <=> Diphosphate + ADP-D-glycero-beta-D-manno-heptose (R05644, EC 2.7.7.70). Catalysed by D-glycero-beta-D-manno-heptose 1-phosphate adenylyltransferase: AYM40_01140.
(5) ADP-D-glycero-beta-D-manno-heptose <=> ADP-L-glycero-beta-D-manno-heptose (R05176, EC 5.1.3.20). Catalysed by ADP-L-glycero-D-manno-heptose 6-epimerase: AYM40_15100.

GDP-D-Rha4N biosynthesis, Fru-6P => GDP-D-Rha4N (module M01006, complete in this genome):
(1) D-Fructose 6-phosphate <=> D-Mannose 6-phosphate. D-Mannose 6-phosphate <=> D-Fructose 6-phosphate (R00772, EC 5.3.1.8). Catalysed by mannose-1-phosphate guanylyltransferase / mannose-6-phosphate isomerase: cpsB (AYM40_02950), cpsB (AYM40_10855), cpsB (AYM40_25180), AYM40_25595.
(2) D-Mannose 6-phosphate <=> D-Mannose 1-phosphate (R01818, EC 5.4.2.8). Catalysed by phosphomannomutase / phosphoglucomutase: AYM40_03500.
(3) D-Mannose 1-phosphate => GDP-mannose. GTP + D-Mannose 1-phosphate <=> Diphosphate + GDP-mannose (R00885, EC 2.7.7.13). Catalysed by mannose-1-phosphate guanylyltransferase / mannose-6-phosphate isomerase: cpsB, AYM40_25595.
(4) GDP-mannose => GDP-4-dehydro-6-deoxy-D-mannose. GDP-mannose <=> GDP-4-dehydro-6-deoxy-D-mannose + H2O (R00888, EC 4.2.1.47). Catalysed by GDPmannose 4,6-dehydratase: AYM40_02970, AYM40_10795.
(5) GDP-4-dehydro-6-deoxy-D-mannose => GDP-4-amino-4,6-dideoxy-alpha-D-mannose. GDP-4-amino-4,6-dideoxy-alpha-D-mannose + 2-Oxoglutarate <=> GDP-4-dehydro-6-deoxy-D-mannose + L-Glutamate (R10460, EC 2.6.1.102). Catalysed by perosamine synthetase: AYM40_03395.

CMP-KDO biosynthesis, ribulose-5P => CMP-KDO (module M00063, complete in this genome):
(1) D-Ribulose 5-phosphate => D-Arabinose 5-phosphate. D-Arabinose 5-phosphate <=> D-Ribulose 5-phosphate (R01530, EC 5.3.1.13). Catalysed by arabinose-5-phosphate isomerase: AYM40_01745.
(2) D-Arabinose 5-phosphate => 3-Deoxy-D-manno-octulosonate 8-phosphate. 3-Deoxy-D-manno-octulosonate 8-phosphate + Orthophosphate <=> Phosphoenolpyruvate + D-Arabinose 5-phosphate + H2O (R03254, EC 2.5.1.55). Catalysed by 2-dehydro-3-deoxyphosphooctonate aldolase (KDO 8-P synthase): AYM40_13275.
(3) 3-Deoxy-D-manno-octulosonate 8-phosphate => 3-Deoxy-D-manno-octulosonate. 3-Deoxy-D-manno-octulosonate 8-phosphate + H2O <=> 3-Deoxy-D-manno-octulosonate + Orthophosphate (R03350, EC 3.1.3.45). Catalysed by 3-deoxy-D-manno-octulosonate 8-phosphate phosphatase (KDO 8-P phosphatase): AYM40_01740.
(4) 3-Deoxy-D-manno-octulosonate => CMP-3-deoxy-D-manno-octulosonate. CTP + 3-Deoxy-D-manno-octulosonate <=> Diphosphate + CMP-3-deoxy-D-manno-octulosonate (R03351, EC 2.7.7.38). Catalysed by 3-deoxy-manno-octulosonate cytidylyltransferase (CMP-KDO synthetase): AYM40_16620.

UDP-Glc biosynthesis, Glc => UDP-Glc (module M00549, complete in this genome):
(1) alpha-D-Glucose => alpha-D-Glucose 6-phosphate. ATP + alpha-D-Glucose <=> ADP + alpha-D-Glucose 6-phosphate (R01786, EC 2.7.1.2). Catalysed by glucokinase: AYM40_03890. Alternatively: Polyphosphate + alpha-D-Glucose <=> Polyphosphate + alpha-D-Glucose 6-phosphate (R02189, EC 2.7.1.63). Catalysed by polyphosphate glucokinase: AYM40_34805.
(2) alpha-D-Glucose 6-phosphate => D-Glucose 1-phosphate. D-Glucose 1-phosphate <=> alpha-D-Glucose 6-phosphate (R00959, EC 5.4.2.2). Catalysed by phosphoglucomutase: AYM40_28455; phosphomannomutase / phosphoglucomutase: AYM40_03500.
(3) D-Glucose 1-phosphate => UDP-glucose. UTP + D-Glucose 1-phosphate <=> Diphosphate + UDP-glucose (R00289, EC 2.7.7.9). Catalysed by UTP--glucose-1-phosphate uridylyltransferase: AYM40_10760, AYM40_14130.

dTDP-L-Rha biosynthesis, Glc-1P => dTDP-L-Rha (module M00793, complete in this genome):
(1) D-Glucose 1-phosphate => dTDP-glucose. dTTP + D-Glucose 1-phosphate <=> Diphosphate + dTDP-glucose (R02328, EC 2.7.7.24). Catalysed by glucose-1-phosphate thymidylyltransferase: AYM40_03090.
(2) dTDP-glucose => dTDP-4-oxo-6-deoxy-D-glucose. dTDP-glucose <=> dTDP-4-oxo-6-deoxy-D-glucose + H2O (R06513, EC 4.2.1.46). Catalysed by dTDP-glucose 4,6-dehydratase: AYM40_03085.
(3) dTDP-4-oxo-6-deoxy-D-glucose <=> dTDP-4-dehydro-beta-L-rhamnose (R06514, EC 5.1.3.13). Catalysed by dTDP-4-dehydrorhamnose 3,5-epimerase: AYM40_03095, AYM40_05985, AYM40_25170.
(4) dTDP-4-dehydro-beta-L-rhamnose => dTDP-L-rhamnose. dTDP-L-rhamnose + NADP+ <=> dTDP-4-dehydro-beta-L-rhamnose + NADPH + H+ (R02777, EC 1.1.1.133). Catalysed by dTDP-4-dehydrorhamnose reductase: AYM40_03100, AYM40_05415.

GDP-DDmanHep biosynthesis, sedoheptulose-7P => GDP-DDmanHep (module M01028, complete in this genome):
(1) Sedoheptulose 7-phosphate <=> D-glycero-alpha-D-manno-Heptose 7-phosphate (R09769, EC 5.3.1.28). Catalysed by D-sedoheptulose 7-phosphate isomerase: AYM40_00735, AYM40_03125, AYM40_03405, AYM40_09545.
(2) D-glycero-alpha-D-manno-Heptose 7-phosphate => D-glycero-alpha-D-manno-Heptose 1,7-bisphosphate. D-glycero-alpha-D-manno-Heptose 7-phosphate + ATP <=> D-glycero-alpha-D-manno-Heptose 1,7-bisphosphate + ADP (R09770, EC 2.7.1.168). Catalysed by D-glycero-alpha-D-manno-heptose-7-phosphate kinase: AYM40_03120, AYM40_03400.
(3) D-glycero-alpha-D-manno-Heptose 1,7-bisphosphate => D-glycero-alpha-D-manno-Heptose 1-phosphate. D-glycero-alpha-D-manno-Heptose 1,7-bisphosphate + H2O <=> D-glycero-alpha-D-manno-Heptose 1-phosphate + Orthophosphate (R09771, EC 3.1.3.83). Catalysed by D-glycero-D-manno-heptose 1,7-bisphosphate phosphatase: AYM40_02150, AYM40_03135.
(4) D-glycero-alpha-D-manno-Heptose 1-phosphate => GDP-D-glycero-alpha-D-manno-heptose. D-glycero-alpha-D-manno-Heptose 1-phosphate + GTP <=> GDP-D-glycero-alpha-D-manno-heptose + Diphosphate (R09772, EC 2.7.7.71). Catalysed by D-glycero-alpha-D-manno-heptose 1-phosphate guanylyltransferase: AYM40_03130, AYM40_03410.

UDP-MurNAc biosynthesis, anhMurNAc => UDP-MurNAc (module M00996, complete in this genome):
(1) 1,6-Anhydro-N-acetyl-beta-muramate => N-Acetylmuramic acid 6-phosphate. ATP + 1,6-Anhydro-N-acetyl-beta-muramate + H2O <=> ADP + N-Acetylmuramic acid 6-phosphate (R12755, EC 2.7.1.170). Catalysed by anhydro-N-acetylmuramic acid kinase: AYM40_17470.
(2) N-Acetylmuramic acid 6-phosphate => N-Acetylmuramate. N-Acetylmuramic acid 6-phosphate + H2O <=> N-Acetylmuramate + Orthophosphate (R11785, EC 3.1.3.105). Catalysed by N-acetyl-D-muramate 6-phosphate phosphatase: AYM40_15185.
(3) N-Acetylmuramate => N-Acetylmuramic acid alpha-1-phosphate. N-Acetylmuramate + ATP <=> N-Acetylmuramic acid alpha-1-phosphate + ADP (R11024, EC 2.7.1.221). Catalysed by N-acetylmuramate 1-kinase: AYM40_02085.
(4) N-Acetylmuramic acid alpha-1-phosphate => UDP-N-acetylmuramate. N-Acetylmuramic acid alpha-1-phosphate + UTP <=> UDP-N-acetylmuramate + Diphosphate (R11025, EC 2.7.7.99). Catalysed by N-acetyl-alpha-D-muramate 1-phosphate uridylyltransferase: AYM40_02080.

GDP-6-deoxy-Tal biosynthesis, GDP-Man => GDP-6-deoxy-Tal (module M01019, complete in this genome):
(1) GDP-mannose => GDP-4-dehydro-6-deoxy-D-mannose. Reaction R00888 (AYM40_02970, AYM40_10795), as in step 4 of module M01006.
(2) GDP-4-dehydro-6-deoxy-D-mannose => GDP-6-deoxy-D-talose. GDP-6-deoxy-D-talose + NAD+ <=> GDP-4-dehydro-6-deoxy-D-mannose + NADH + H+ (R03396, EC 1.1.1.135). Catalysed by GDP-6-deoxy-D-talose 4-dehydrogenase: AYM40_03080. Alternatively: GDP-6-deoxy-D-talose + NADP+ <=> GDP-4-dehydro-6-deoxy-D-mannose + NADPH + H+ (R03398, EC 1.1.1.135). Catalysed by GDP-6-deoxy-D-talose 4-dehydrogenase: AYM40_03080.

Further reactions:
- CDP-4-dehydro-6-deoxy-D-glucose => CDP-4-dehydro-3,6-dideoxy-D-glucose. CDP-4-dehydro-3,6-dideoxy-D-glucose + NAD+ + H2O <=> CDP-4-dehydro-6-deoxy-D-glucose + NADH + H+ (R03391, EC 1.17.1.1). Catalysed by CDP-4-dehydro-6-deoxyglucose reductase, E3: AYM40_16275, AYM40_26560.
- CDP-4-dehydro-6-deoxy-D-glucose => CDP-4-dehydro-3,6-dideoxy-D-glucose. CDP-4-dehydro-3,6-dideoxy-D-glucose + NADP+ + H2O <=> CDP-4-dehydro-6-deoxy-D-glucose + NADPH + H+ (R03392, EC 1.17.1.1). Catalysed by CDP-4-dehydro-6-deoxyglucose reductase, E3: AYM40_16275, AYM40_26560.
- UDP-glucose => UDP-glucuronate. UDP-glucose + H2O + 2 NAD+ <=> UDP-glucuronate + 2 NADH + 2 H+ (R00286, EC 1.1.1.22). Catalysed by UDPglucose 6-dehydrogenase: AYM40_10845, AYM40_15110.
- UDP-glucose <=> UDP-alpha-D-galactose (R00291, EC 5.1.3.2). Catalysed by UDP-glucose 4-epimerase: AYM40_03480.
- D-Glucose 1-phosphate => ADP-glucose. ATP + D-Glucose 1-phosphate <=> Diphosphate + ADP-glucose (R00948, EC 2.7.7.27). Catalysed by glucose-1-phosphate adenylyltransferase: glgC (AYM40_06345).
- alpha-D-Glucose 6-phosphate <=> D-Fructose 6-phosphate (R13199, EC 5.3.1.9). Catalysed by glucose-6-phosphate isomerase: AYM40_11030.
- N-Acetyl-D-glucosamine => N-Acetyl-alpha-D-glucosamine 1-phosphate. N-Acetyl-D-glucosamine + ATP <=> N-Acetyl-alpha-D-glucosamine 1-phosphate + ADP (R08968, EC 2.7.1.162, 2.7.1.-). Catalysed by N-acetylmuramate 1-kinase: AYM40_02085.
- D-Fructose => D-Fructose 6-phosphate. ATP + D-Fructose <=> ADP + D-Fructose 6-phosphate (R00760, EC 2.7.1.4). Catalysed by fructokinase: AYM40_00835.

Modules complete in this genome:
- CMP-KDO biosynthesis, ribulose-5P => CMP-KDO (M00063)
- ADP-LDmanHep biosynthesis, sedoheptulose-7P => ADP-LDmanHep (M00064)
- UDP-Glc biosynthesis, Glc => UDP-Glc (M00549)
- dTDP-L-Rha biosynthesis, Glc-1P => dTDP-L-Rha (M00793)
- UDP-GlcNAc biosynthesis, prokaryotes, Fru-6P => UDP-GlcNAc (M00909)
- UDP-MurNAc biosynthesis, Fru-6P => UDP-MurNAc (M00995)
- GDP-DDmanHep biosynthesis, sedoheptulose-7P => GDP-DDmanHep (M01028)
- GDP-D-Rha4N biosynthesis, Fru-6P => GDP-D-Rha4N (M01006)
- UDP-MurNAc biosynthesis, anhMurNAc => UDP-MurNAc (M00996)
- GDP-Man biosynthesis, Fru-6P => GDP-Man (M01000)
- GDP-6-deoxy-Tal biosynthesis, GDP-Man => GDP-6-deoxy-Tal (M01019)
